One subsystem of AGORA2 Enterococcus faecalis B2802, a genome-scale metabolic model of Enterococcus faecalis B2802, version 2.01: 4 reactions and 4 genes.

1. Adenine Phosphoribosyltransferase, EC 2.4.2.7, 2.4.2.8
   Adenine + 5-Phospho-alpha-D-ribose 1-diphosphate => AMP + Diphosphate  (cytosol)
   Genes: SOM_RS11485

2. Guanine Phosphoribosyltransferase, EC 2.4.2.22, 2.4.2.7, 2.4.2.8
   Guanine + 5-Phospho-alpha-D-ribose 1-diphosphate => GMP + Diphosphate  (cytosol)
   Genes: SOM_RS05110

3. Hypoxanthine Phosphoribosyltransferase (Hypoxanthine), EC 2.4.2.8
   Hypoxanthine + 5-Phospho-alpha-D-ribose 1-diphosphate => IMP + Diphosphate  (cytosol)
   Genes: SOM_RS05110

4. uracil phosphoribosyltransferase, EC 2.4.2.9
   5-Phospho-alpha-D-ribose 1-diphosphate + uracil => Diphosphate + UMP  (cytosol)
   Genes: SOM_RS11645 and (SOM_RS11645 or SOM_RS15175)

Genes: SOM_RS11485, SOM_RS05110, SOM_RS11645, SOM_RS15175

Subsystem: Nucleotide salvage pathway